Tyrosine, Tryptophan, and Phenylalanine Metabolism in Streptomyces coelicolor A3(2)
Subsystem of sci_secondary_model (kaist-sbml/gem), a genome-scale metabolic model of Streptomyces coelicolor A3(2). It holds 19 reactions and 29 genes.
The model file names no subsystems; reactions are grouped by the subsystem or pathway that their identifiers have in BiGG, VMH, KEGG or MetaCyc, so a group may be only a fragment of its pathway.

1. 3-deoxy-D-arabino-heptulosonate 7-phosphate synthetase, EC 2.5.1.54
   D-Erythrose 4-phosphate + H2O + Phosphoenolpyruvate -> 2-Dehydro-3-deoxy-D-arabino-heptonate 7-phosphate + Phosphate  (cytoplasm)
   Genes: B446_RS11055 or B446_RS11055

2. 3-dehydroquinate synthase, EC 4.2.3.4
   2-Dehydro-3-deoxy-D-arabino-heptonate 7-phosphate -> 3-Dehydroquinate + Phosphate  (cytoplasm)
   Genes: B446_RS07635

3. 3-dehydroquinate dehydratase, irreversible, EC 4.2.1.10
   3-Dehydroquinate -> 3-Dehydroshikimate + H2O  (cytoplasm)
   Genes: B446_RS10170

4. shikimate dehydrogenase, EC 1.1.1.25, 1.1.1.282
   3-Dehydroshikimate + H+ + NADPH <-> NADP+ + Shikimate  (cytoplasm)
   Genes: B446_RS07650

5. shikimate kinase, EC 2.7.1.71
   ATP + Shikimate -> ADP + H+ + Shikimate 5-phosphate  (cytoplasm)
   Genes: B446_RS07640

6. 3-phosphoshikimate 1-carboxyvinyltransferase, EC 2.5.1.19
   Phosphoenolpyruvate + Shikimate 5-phosphate <-> 5-O-(1-Carboxyvinyl)-3-phosphoshikimate + Phosphate  (cytoplasm)
   Genes: B446_RS24660 or B446_RS24660

7. chorismate synthase, EC 4.2.3.5
   5-O-(1-Carboxyvinyl)-3-phosphoshikimate -> chorismate + Phosphate  (cytoplasm)
   Genes: B446_RS07645

8. anthranilate synthase, EC 4.1.3.27
   chorismate + L-Glutamine -> Anthranilate + L-Glutamate + H+ + Pyruvate  (cytoplasm)
   Genes: ((B446_RS19375 or B446_RS23810) and (B446_RS23805 or B446_RS10665 or B446_RS07890)) or (B446_RS23805 or B446_RS10665) or B446_RS11060

9. anthranilate phosphoribosyltransferase, EC 2.4.2.18
   Anthranilate + 5-Phospho-alpha-D-ribose 1-diphosphate -> Diphosphate + N-(5-Phospho-D-ribosyl)anthranilate  (cytoplasm)
   Genes: (B446_RS23820 or B446_RS11190) or (B446_RS23820 or B446_RS11190)

10. phosphoribosylanthranilate isomerase (irreversible), EC 5.3.1.24
   N-(5-Phospho-D-ribosyl)anthranilate -> 1-(2-Carboxyphenylamino)-1-deoxy-D-ribulose 5-phosphate  (cytoplasm)
   Genes: B446_RS10705

11. indole-3-glycerol-phosphate synthase, EC 4.1.1.48
   1-(2-Carboxyphenylamino)-1-deoxy-D-ribulose 5-phosphate + H+ -> C'-(3-Indolyl)-glycerol 3-phosphate + CO2 + H2O  (cytoplasm)
   Genes: B446_RS10645 or B446_RS10645

12. tryptophan synthase (indoleglycerol phosphate), EC 4.2.1.20
   C'-(3-Indolyl)-glycerol 3-phosphate + L-Serine -> Glyceraldehyde 3-phosphate + H2O + L-Tryptophan  (cytoplasm)
   Genes: B446_RS10630 and B446_RS10635

13. tryptophan synthase (indoleglycerol phosphate), EC 4.1.2.8, 4.2.1.20
   C'-(3-Indolyl)-glycerol 3-phosphate -> Glyceraldehyde 3-phosphate + Indole  (cytoplasm)
   Genes: B446_RS10630 and B446_RS10635

14. tryptophan synthase (indole), EC 4.2.1.122, 4.2.1.20
   Indole + L-Serine -> H2O + L-Tryptophan  (cytoplasm)
   Genes: B446_RS10630 and B446_RS10635

15. phenylalanine transaminase, EC 2.6.1.1, 2.6.1.5, 2.6.1.57
   2-Oxoglutarate + L-Phenylalanine <-> L-Glutamate + Phenylpyruvate  (cytoplasm)
   Genes: B446_RS09630 or (B446_RS18965 or B446_RS10725) or (B446_RS31520 or B446_RS18965) or (B446_RS20050 or B446_RS22055) or (B446_RS20050 or B446_RS22055)

16. tyrosine transaminase, EC 2.6.1.1, 2.6.1.5, 2.6.1.57
   2-Oxoglutarate + L-Tyrosine <-> 3-(4-Hydroxyphenyl)pyruvate + L-Glutamate  (cytoplasm)
   Genes: B446_RS09630 or (B446_RS18965 or B446_RS10725) or (B446_RS31520 or B446_RS18965) or (B446_RS20050 or B446_RS22055) or (B446_RS20050 or B446_RS22055)

17. chorismate mutase, EC 5.4.99.5
   chorismate -> Prephenate  (cytoplasm)
   Genes: B446_RS10490 or SCO1762

18. prephenate dehydrogenase, EC 1.3.1.12
   NAD+ + Prephenate -> 3-(4-Hydroxyphenyl)pyruvate + CO2 + NADH  (cytoplasm)
   Genes: B446_RS09085 or B446_RS09085

19. prephenate dehydratase, EC 4.2.1.51, 4.2.1.91
   H+ + Prephenate -> CO2 + H2O + Phenylpyruvate  (cytoplasm)
   Genes: B446_RS18870